blankName (saracardoso/Metabolic_Models): Glycolysis / Gluconeogenesis
Organism: Homo sapiens
40 reactions and 81 genes.

1. MAR03905, EC 1.1.1.1, 1.1.1.71
   ethanol + NAD+ => acetaldehyde + H+ + NADH  (cytosol)
   Genes: ADHFE1 or ADH6 or PTGR3 or ADH1A or ADH7 or ADH1B or ADH5 or ADH4 or ADH1C
   Evidence: PMID 10868354, 12491384, 12818203, 14674758, 15289102, 15299346, 15327949, 15682493, 15713978 Closed in the default model.

2. MAR04283, EC 1.2.1.5
   acetaldehyde + H2O + NADP+ => acetate + 2 H+ + NADPH  (cytosol)
   Genes: ALDH3B1 or ALDH3A1 or ALDH3B2 or ALDH1A3
   Evidence: PMID 16411662, 2060039, 7779080, 8155713, 8605195, 9228057 Closed in the default model.

3. MAR04097, EC 6.2.1.1
   acetate + ATP + CoA => acetyl-CoA + AMP + PPi  (cytosol)
   Genes: ACSS2
   Evidence: PMID 10843999, 11150295, 2884217, 4737256, 5995 Closed in the default model.

4. MAR04133, EC 6.2.1.1
   acetate + ATP + H+ => acetyl adenylate + PPi  (cytosol)
   Genes: ACSS2
   Evidence: PMID 10843999, 14086739, 238571, 2901103 Closed in the default model.

5. MAR04108, EC 6.2.1.1
   acetyl adenylate + CoA => acetyl-CoA + AMP + H+  (cytosol)
   Genes: ACSS2
   Evidence: PMID 10843999, 14086739, 238571, 2901103 Closed in the default model.

6. MAR03907, EC 1.1.1.2
   ethanol + NADP+ => acetaldehyde + H+ + NADPH  (cytosol)
   Genes: AKR1A1

7. MAR04137, EC 1.2.4.1, 2.3.1.12, 1.8.1.4, 1.2.1.51
   CoA + NAD+ + pyruvate => acetyl-CoA + CO2 + NADH  (mitochondria)
   Genes: DLD and PDHX and (PDHA1 or PDHA2) and DLAT and PDHB
   Evidence: PMID 11079566, 2643922, 8548923, 2249846

8. MAR04281, EC 1.1.1.27
   H+ + NADH + pyruvate <=> L-lactate + NAD+  (peroxisome)
   Genes: LDHB or LDHA or UEVLD or LDHC or LDHAL6A or LDHAL6B
   Evidence: PMID 12042361, 17045662, 7449128, 9927705

9. MAR08357, EC 1.2.1.3
   acetaldehyde + H2O + NAD+ => acetate + 2 H+ + NADH  (mitochondria)
   Genes: ALDH3A2 or ALDH2 or ALDH1B1 or ALDH9A1 or ALDH7A1 Closed in the default model.

10. MAR04099, EC 6.2.1.1
   acetate + ATP + CoA => acetyl-CoA + AMP + PPi  (mitochondria)
   Genes: ACSS3 or ACSS1
   Evidence: PMID 10843999, 11150295, 2884217, 4737256, 5995 Closed in the default model.

11. MAR04360, EC 1.2.1.49
   H2O + methylglyoxal + NADP+ => 2 H+ + NADPH + pyruvate  (cytosol)
   Genes: PTGR3
   Evidence: PMID 20958, 4383524, 4391087, 6014, 7107625, 7107626, 7144586, 7763257, 7993370 Closed in the default model.

12. MAR04388, EC 1.1.1.27
   H+ + NADH + pyruvate => L-lactate + NAD+  (cytosol)
   Genes: LDHB or LDHA or UEVLD or LDHC or LDHAL6A or LDHAL6B
   Evidence: PMID 12042361, 17045662, 7449128, 9927705 Closed in the default model.

13. MAR04363, EC 4.2.1.11
   2-phospho-D-glycerate <=> H2O + PEP  (cytosol)
   Genes: ENO1 or ENO3 or ENO2
   Evidence: PMID 3536714, 7357031

14. MAR04358, EC 2.7.1.40
   ADP + H+ + PEP => ATP + pyruvate  (cytosol)
   Genes: PKM or TMEM54 or PKLR or HCN3
   Evidence: PMID 1009117, 7154942 Closed in the default model.

15. MAR04365, EC 5.4.2.11
   2-phospho-D-glycerate <=> 3-phospho-D-glycerate  (cytosol)
   Genes: PGAM2 or PGAM1 or BPGM or PGAM4
   Evidence: PMID 2840859, 6322090, 9688259

16. MAR04368, EC 2.7.2.3
   1,3-bisphospho-D-glycerate + ADP <=> 3-phospho-D-glycerate + ATP  (cytosol)
   Genes: CRISP3 or PGK1 or MIA3 or PGK2
   Evidence: PMID 367367, 4203909

17. MAR04370, EC 3.6.1.7
   1,3-bisphospho-D-glycerate + H2O => 3-phospho-D-glycerate + H+ + Pi  (cytosol)
   Genes: ACYP1 or ACYP2

18. MAR04371, EC 5.4.2.1, 5.4.2.4
   1,3-bisphospho-D-glycerate => 2,3-bisphospho-D-glycerate + H+  (cytosol)
   Genes: PGAM2 or PGAM1 or BPGM or PGAM4

19. MAR04372, EC 3.1.3.13
   2,3-bisphospho-D-glycerate + H2O => 3-phospho-D-glycerate + Pi  (cytosol)
   Genes: BPGM

20. MAR04373, EC 1.2.1.12
   1,3-bisphospho-D-glycerate + H+ + NADH <=> GAP + NAD+ + Pi  (cytosol)
   Genes: GAPDHS or GAPDH
   Evidence: PMID 12027953, 14993695, 3370218, 7144574

21. MAR04375, EC 4.1.2.13
   DHAP + GAP <=> fructose-1,6-bisphosphate  (cytosol)
   Genes: ALDOC or ALDOB or ALDOA or LOC112694756
   Evidence: PMID 10641038, 10797566, 12417303, 12676688, 1392515, 2752067

22. MAR04377, EC 3.1.3.11
   fructose-1,6-bisphosphate + H2O => fructose-6-phosphate + Pi  (cytosol)
   Genes: FBP2 or FBP1
   Evidence: PMID 15295071, 214743, 3032541 Closed in the default model.

23. MAR04379, EC 2.7.1.11
   ATP + fructose-6-phosphate => ADP + fructose-1,6-bisphosphate + H+  (cytosol)
   Genes: PFKP or PFKL or PFKM
   Evidence: PMID 12049998, 5667967 Closed in the default model.

24. MAR04301, EC 2.7.1.11
   fructose-6-phosphate + UTP => fructose-1,6-bisphosphate + H+ + UDP  (cytosol)
   Genes: PFKP or PFKL or PFKM or CFAP410
   Evidence: PMID 11945275, 4276999 Closed in the default model.

25. MAR04381, EC 5.3.1.9
   fructose-6-phosphate <=> glucose-6-phosphate  (cytosol)
   Genes: GPI
   Evidence: PMID 2272676, 2843500

26. MAR07748, EC 5.3.1.9
   beta-D-glucose-6-phosphate <=> glucose-6-phosphate  (cytosol)
   Genes: GPI

27. MAR07749, EC 5.3.1.9
   beta-D-glucose-6-phosphate <=> fructose-6-phosphate  (cytosol)
   Genes: GPI

28. MAR04391, EC 5.3.1.1
   DHAP <=> GAP  (cytosol)
   Genes: TPI1
   Evidence: PMID 1168838, 15262334, 15522269, 1959537, 2339591

29. MAR04396, EC 5.4.2.2, 5.4.2.5, 5.4.2.6, 5.2.2.2
   glucose-1-phosphate => glucose-6-phosphate  (cytosol)
   Genes: PGM1 or PGM5 or PGM2
   Evidence: PMID 600270 Closed in the default model.

30. MAR04521, EC 3.1.3.9
   glucose-6-phosphate + H2O => glucose + Pi  (endoplasmic reticulum)
   Genes: G6PC1 or G6PC3 or G6PC2
   Evidence: PMID 12101013, 12485600, 1662952, 6291517, 6321405, 6935637

31. MAR06410, EC 1.2.4.1
   H+ + lipoamide + pyruvate => CO2 + S-acetyldihydrolipoamide  (mitochondria)
   Genes: (PDHA1 and PDHB) or (PDHA2 and PDHB)
   Evidence: PMID 18032470, 2323578, 2748588

32. MAR06412, EC 2.3.1.12
   CoA + S-acetyldihydrolipoamide => acetyl-CoA + dihydrolipoamide  (mitochondria)
   Genes: (DLD and PDHA1 and DLAT and PDHB) or (DLD and DLAT and PDHA2 and PDHB)
   Evidence: PMID 12108679, 14741190

33. MAR07745, EC 5.1.3.3
   beta-D-glucose <=> glucose  (cytosol)
   Genes: GALM

34. MAR04394, EC 2.7.1.1, 2.7.1.2, 2.7.1.147
   ATP + glucose => ADP + glucose-6-phosphate + H+  (cytosol)
   Genes: GCK or HKDC1 or HK1 or ADPGK or HK2 or HK3
   Evidence: PMID 16906315, 7061426, 7150652, 8717435 Closed in the default model.

35. MAR07746, EC 2.7.1.1, 2.7.1.2
   ATP + beta-D-glucose => ADP + beta-D-glucose-6-phosphate + H+  (cytosol)
   Genes: GCK or HKDC1 or HK1 or HK2 or HK3 Closed in the default model.

36. MAR07747, EC 2.7.1.147
   ADP + beta-D-glucose => AMP + beta-D-glucose-6-phosphate + H+  (cytosol)
   Genes: ADPGK

37. MAR08360, EC 1.11.1.6
   ethanol + H2O2 => acetaldehyde + 2 H2O  (peroxisome)
   Genes: CAT

38. MAR08757
   ethanol + H+ + NADPH + O2 => acetaldehyde + 2 H2O + NADP+  (cytosol)
   Genes: CYP2E1 Closed in the default model.

39. Glycerol-3-Phosphate Dehydrogenase (FAD), Mitochondrial (MAR01169), EC 1.1.99.5
   FAD [mitochondria] + sn-glycerol-3-phosphate [cytosol] => DHAP [cytosol] + FADH2 [mitochondria]
   Genes: GPD2
   Evidence: PMID 11385633, 8549872 Closed in the default model.

40. MAR04355, EC 4.1.2.13
   DHAP + erythrose-4-phosphate => sedoheptulose-1,7-bisphosphate  (cytosol)
   Genes: ALDOC or ALDOB or ALDOA or LOC112694756
   Evidence: PMID 10214945, 2198022, 4052378, 4084320, 6952783 Closed in the default model.